Enterobacter-Hormaechei (paromita98/RECONSTRUCTION-OF-GENOME-SCALE-METABOLIC-MODEL): noradrenaline and adrenaline degradation
Organism: Enterobacter hormaechei
58 reactions and 18 genes.

1. 2,5-dioxopentanoate:NADP+ 5-oxidoreductase (rxn00196_c0), EC 1.2.1.26
   H2O + NADP + 2,5-Dioxopentanoate <=> 2 H+ + 2-Oxoglutarate + NADPH  (cytosol)
   Genes: NZ_CP035385_1_1187028_1185559 or NZ_CP035385_1_2208877_2210373 or NZ_CP035385_1_2261572_2263008 or NZ_CP035385_1_2338195_2339535 or NZ_CP035385_1_2487326_2485905 or NZ_CP035385_1_3870163_3868730 or NZ_CP035385_1_4301117_4299681 or NZ_CP035385_1_4646031_4644496 or NZ_CP035385_1_571692_573056 or NZ_CP035385_1_590638_589175

2. Ethanol:NAD+ oxidoreductase (rxn00543_c0), EC 1.1.1.1
   NAD + Ethanol <=> H+ + NADH + Acetaldehyde  (cytosol)
   Genes: NZ_CP035385_1_2650316_2652928 or NZ_CP035385_1_4024958_4026064

3. Acetaldehyde:NAD+ oxidoreductase (rxn00506_c0), EC 1.2.1.5
   H2O + NAD + Acetaldehyde => 2 H+ + NADH + Acetate  (cytosol)
   Genes: NZ_CP035385_1_1187031_1185580 or NZ_CP035385_1_2208877_2210373 or NZ_CP035385_1_2261572_2263008 or NZ_CP035385_1_2338195_2339535 or NZ_CP035385_1_2487353_2485905 or NZ_CP035385_1_3870163_3868730 or NZ_CP035385_1_4301117_4299681 or NZ_CP035385_1_4646031_4644496 or NZ_CP035385_1_571692_573056 or NZ_CP035385_1_590638_589175

4. 3-aminopropanal:NAD+ oxidoreductase (rxn00653_c0), EC 1.2.1.19, 1.5.1.35
   2 H+ + NADH + beta-Alanine <=> H2O + NAD + 3-Aminopropanal  (cytosol)
   Genes: NZ_CP035385_1_1187031_1185580 or NZ_CP035385_1_2208877_2210373 or NZ_CP035385_1_2261572_2263008 or NZ_CP035385_1_2487353_2485905 or NZ_CP035385_1_3870163_3868730 or NZ_CP035385_1_4301117_4299681 or NZ_CP035385_1_4646031_4644496 or NZ_CP035385_1_571692_573056 or NZ_CP035385_1_590638_589175

5. Glycerol:NAD+ oxidoreductase (rxn00763_c0), EC 1.1.1.1
   NAD + Glycerol <=> H+ + NADH + D-Glyceraldehyde  (cytosol)
   Genes: NZ_CP035385_1_2650316_2652928 or NZ_CP035385_1_4016296_4017114 or NZ_CP035385_1_4024958_4026064

6. D-Glyceraldehyde:NAD+ oxidoreductase (rxn01286_c0), EC 1.2.1.3, 1.1.1.70
   H2O + NAD + D-Glyceraldehyde => 2 H+ + NADH + Glycerate  (cytosol)
   Genes: NZ_CP035385_1_1187028_1185559 or NZ_CP035385_1_2208877_2210373 or NZ_CP035385_1_2261572_2263008 or NZ_CP035385_1_2487326_2485905 or NZ_CP035385_1_3870163_3868730 or NZ_CP035385_1_4301117_4299681 or NZ_CP035385_1_4646031_4644496 or NZ_CP035385_1_571692_573056 or NZ_CP035385_1_590638_589175

7. 4-Aminobutyraldehyde:NAD+ oxidoreductase (rxn01459_c0), EC 1.2.1.3, 1.1.1.70
   H2O + NADP + 4-Aminobutanal => 2 H+ + NADPH + GABA  (cytosol)
   Genes: NZ_CP035385_1_1187028_1185559 or NZ_CP035385_1_2208877_2210373 or NZ_CP035385_1_2261572_2263008 or NZ_CP035385_1_2487326_2485905 or NZ_CP035385_1_3870163_3868730 or NZ_CP035385_1_4301117_4299681 or NZ_CP035385_1_4646031_4644496 or NZ_CP035385_1_571692_573056 or NZ_CP035385_1_590638_589175

8. Retinol:NAD+ oxidoreductase (rxn01530_c0), EC 1.1.1.1
   NAD + Retinol <=> H+ + NADH + Retinal  (cytosol)
   Genes: NZ_CP035385_1_2650316_2652928 or NZ_CP035385_1_4024958_4026064

9. Tryptamine:oxygen oxidoreductase(deaminating)(flavin-containing) (rxn01564_c0), EC 1.4.3.21, 1.4.3.4, 1.4.3.9
   H2O + O2 + Tryptamine => H2O2 + NH3 + Indoleacetaldehyde  (cytosol)
   Genes: NZ_CP035385_1_2216473_2214236

10. Indole-3-acetaldehyde:NAD+ oxidoreductase (rxn01937_c0), EC 1.2.1.3, 1.1.1.70
   H2O + NAD + Indoleacetaldehyde <=> 2 H+ + NADH + Indoleacetate  (cytosol)
   Genes: NZ_CP035385_1_1187028_1185559 or NZ_CP035385_1_2208877_2210373 or NZ_CP035385_1_2261572_2263008 or NZ_CP035385_1_2487326_2485905 or NZ_CP035385_1_3870163_3868730 or NZ_CP035385_1_4301117_4299681 or NZ_CP035385_1_4646031_4644496 or NZ_CP035385_1_571692_573056 or NZ_CP035385_1_590638_589175

11. Propane-1,3-diol:NAD+ 1-oxidoreductase (rxn01710_c0), EC 1.1.1.1
   H+ + NADH + Propanal <=> NAD + Optal  (cytosol)
   Genes: NZ_CP035385_1_2650316_2652928 or NZ_CP035385_1_4024958_4026064 or NZ_CP035385_1_4749093_4750232

12. Tyramine:oxygen oxidoreductase(deaminating)(flavin-containing) (rxn01715_c0), EC 1.4.3.21, 1.4.3.4, 1.4.3.9
   H2O + O2 + Tyramine => H2O2 + NH3 + 4-Hydroxyphenylacetaldehyde  (cytosol)
   Genes: NZ_CP035385_1_2216473_2214236

13. 4-Hydroxyphenylethanol:NAD+ oxidoreductase (rxn02996_c0), EC 1.1.1.1
   NAD + Tyrosol <=> H+ + NADH + 4-Hydroxyphenylacetaldehyde  (cytosol)
   Genes: NZ_CP035385_1_2650316_2652928 or NZ_CP035385_1_4024958_4026064

14. Aminoacetone:oxygen oxidoreductase(deaminating)(flavin-containing) (rxn01833_c0), EC 1.4.3.21, 1.4.3.4, 1.4.3.9
   H2O + O2 + Aminoacetone => H2O2 + NH3 + 2-Oxopropanal  (cytosol)
   Genes: NZ_CP035385_1_2216473_2214236

15. 4-[(1R)-2-Amino-1-hydroxyethyl]-1,2-benzenediol:oxygen oxidoreductase(deaminating)(flavin-containing) (rxn01836_c0), EC 1.4.3.21, 1.4.3.4, 1.4.3.9
   H2O + O2 + Arterenol => H2O2 + NH3 + 3,4-Dihydroxymandelaldehyde  (cytosol)
   Genes: NZ_CP035385_1_2216473_2214236

16. 3,4-Dihydroxyphenylethyleneglycol:NAD+ oxidoreductase (rxn03333_c0), EC 1.1.1.1
   NAD + 3,4-Dihydroxyphenylethyleneglycol <=> H+ + NADH + 3,4-Dihydroxymandelaldehyde  (cytosol)
   Genes: NZ_CP035385_1_2650316_2652928 or NZ_CP035385_1_4024958_4026064

17. 3,4-Dihydroxymandelaldehyde:NAD+ oxidoreductase (rxn03335_c0), EC 1.2.1.5
   H2O + NAD + 3,4-Dihydroxymandelaldehyde <=> 2 H+ + NADH + Dihydroxymandelic acid  (cytosol)
   Genes: NZ_CP035385_1_1187031_1185580 or NZ_CP035385_1_2208877_2210373 or NZ_CP035385_1_2261572_2263008 or NZ_CP035385_1_2338195_2339535 or NZ_CP035385_1_2487353_2485905 or NZ_CP035385_1_3870163_3868730 or NZ_CP035385_1_4301117_4299681 or NZ_CP035385_1_4646031_4644496 or NZ_CP035385_1_571692_573056 or NZ_CP035385_1_590638_589175

18. 4-aminobutanal:NAD+ 1-oxidoreductase (rxn01851_c0), EC 1.2.1.19, 1.5.1.35
   H2O + NAD + 4-Aminobutanal => 2 H+ + NADH + GABA  (cytosol)
   Genes: NZ_CP035385_1_1187028_1185559 or NZ_CP035385_1_2208877_2210373 or NZ_CP035385_1_2261572_2263008 or NZ_CP035385_1_2487326_2485905 or NZ_CP035385_1_3870163_3868730 or NZ_CP035385_1_4301117_4299681 or NZ_CP035385_1_4646031_4644496 or NZ_CP035385_1_571692_573056 or NZ_CP035385_1_590638_589175

19. Phenylethylalcohol:NAD+ oxidoreductase (rxn01902_c0), EC 1.1.1.1
   NAD + 2-phenylethanol <=> H+ + NADH + alpha-Tolualdehyde  (cytosol)
   Genes: NZ_CP035385_1_2650316_2652928 or NZ_CP035385_1_4024958_4026064

20. Phenethylamine:oxygen oxidoreductase (deaminating) (rxn01903_c0), EC 1.4.3.21, 1.4.3.4, 1.4.3.9
   H2O + O2 + Phenethylamine => H2O2 + NH3 + alpha-Tolualdehyde  (cytosol)
   Genes: NZ_CP035385_1_2216473_2214236

21. 5-Hydroxytryptamine:oxygen oxidoreductase(deaminating)(flavin-containing) (rxn02081_c0), EC 1.4.3.21, 1.4.3.4, 1.4.3.9
   H2O + O2 + Serotonin => H2O2 + NH3 + 5-Hydroxyindoleacetaldehyde  (cytosol)
   Genes: NZ_CP035385_1_2216473_2214236

22. 5-Hydroxyindoleacetaldehyde:NAD+ oxidoreductase (rxn03354_c0), EC 1.2.1.3, 1.1.1.70
   H2O + NAD + 5-Hydroxyindoleacetaldehyde <=> 2 H+ + NADH + 5-Hydroxyindoleacetate  (cytosol)
   Genes: NZ_CP035385_1_1187028_1185559 or NZ_CP035385_1_2208877_2210373 or NZ_CP035385_1_2261572_2263008 or NZ_CP035385_1_2487326_2485905 or NZ_CP035385_1_3870163_3868730 or NZ_CP035385_1_4301117_4299681 or NZ_CP035385_1_4646031_4644496 or NZ_CP035385_1_571692_573056 or NZ_CP035385_1_590638_589175

23. 4-[(1R)-1-Hydroxy-2-(methylamino)ethyl]-1,2-benzenediol:oxygen oxidoreductase(deaminating)(flavin-containing) (rxn02087_c0), EC 1.4.3.21, 1.4.3.4, 1.4.3.9
   H2O + O2 + L-Adrenaline => H2O2 + 3,4-Dihydroxymandelaldehyde + Methanamine  (cytosol)
   Genes: NZ_CP035385_1_2216473_2214236

24. 2-Propyn-1-al:NAD+ oxidoreductase (rxn02106_c0), EC 1.2.1.3, 1.1.1.70
   H2O + NAD + 2-Propyn-1-al <=> 2 H+ + NADH + Propynoate  (cytosol)
   Genes: NZ_CP035385_1_1187028_1185559 or NZ_CP035385_1_2208877_2210373 or NZ_CP035385_1_2261572_2263008 or NZ_CP035385_1_2487326_2485905 or NZ_CP035385_1_3870163_3868730 or NZ_CP035385_1_4301117_4299681 or NZ_CP035385_1_4646031_4644496 or NZ_CP035385_1_571692_573056 or NZ_CP035385_1_590638_589175

25. D-Glucuronolactone:NAD+ oxidoreductase (rxn02122_c0), EC 1.2.1.3, 1.1.1.70
   2 H2O + NAD + Glucurone => 3 H+ + NADH + D-Glucarate  (cytosol)
   Genes: NZ_CP035385_1_1187028_1185559 or NZ_CP035385_1_2208877_2210373 or NZ_CP035385_1_2261572_2263008 or NZ_CP035385_1_2487326_2485905 or NZ_CP035385_1_3870163_3868730 or NZ_CP035385_1_4301117_4299681 or NZ_CP035385_1_4646031_4644496 or NZ_CP035385_1_571692_573056 or NZ_CP035385_1_590638_589175

26. 4-Trimethylammoniobutanal:NAD+ 1-oxidoreductase (rxn02350_c0), EC 1.2.1.47
   H2O + NAD + 4-Trimethylammoniobutanal <=> 2 H+ + NADH + gamma-butyrobetaine  (cytosol)
   Genes: NZ_CP035385_1_1187028_1185559 or NZ_CP035385_1_2208877_2210373 or NZ_CP035385_1_2261572_2263008 or NZ_CP035385_1_2487326_2485905 or NZ_CP035385_1_3870163_3868730 or NZ_CP035385_1_4301117_4299681 or NZ_CP035385_1_4646031_4644496 or NZ_CP035385_1_571692_573056 or NZ_CP035385_1_590638_589175

27. (S)-Methylmalonate semialdehyde:NAD+ oxidoreductase (rxn02729_c0), EC 1.2.1.3, 1.1.1.70
   H2O + NAD + 3-Oxo-2-methylpropanoate <=> 2 H+ + NADH + Methylmalonate  (cytosol)
   Genes: NZ_CP035385_1_1187028_1185559 or NZ_CP035385_1_2208877_2210373 or NZ_CP035385_1_2261572_2263008 or NZ_CP035385_1_2487326_2485905 or NZ_CP035385_1_3870163_3868730 or NZ_CP035385_1_4301117_4299681 or NZ_CP035385_1_4646031_4644496 or NZ_CP035385_1_571692_573056 or NZ_CP035385_1_590638_589175

28. N-Acetylputrescine:oxygen oxidoreductase(deaminating)(flavin-containing) (rxn02826_c0), EC 1.4.3.21, 1.4.3.4, 1.4.3.9
   H2O + O2 + N-Acetylputrescine => H2O2 + NH3 + N4-Acetylaminobutanal  (cytosol)
   Genes: NZ_CP035385_1_2216473_2214236

29. N4-Acetylaminobutanal:NAD+ oxidoreductase (rxn03423_c0), EC 1.2.1.3, 1.1.1.70
   H2O + NAD + N4-Acetylaminobutanal <=> 2 H+ + NADH + 4-Acetamidobutanoate  (cytosol)
   Genes: NZ_CP035385_1_1187028_1185559 or NZ_CP035385_1_2208877_2210373 or NZ_CP035385_1_2261572_2263008 or NZ_CP035385_1_2487326_2485905 or NZ_CP035385_1_3870163_3868730 or NZ_CP035385_1_4301117_4299681 or NZ_CP035385_1_4646031_4644496 or NZ_CP035385_1_571692_573056 or NZ_CP035385_1_590638_589175

30. Imidazole acetaldehyde:NAD+ oxidoreductase (rxn02853_c0), EC 1.2.1.3, 1.1.1.70
   H2O + NAD + Imidazole acetaldehyde <=> 2 H+ + NADH + 4-Imidazoleacetate  (cytosol)
   Genes: NZ_CP035385_1_1187028_1185559 or NZ_CP035385_1_2208877_2210373 or NZ_CP035385_1_2261572_2263008 or NZ_CP035385_1_2487326_2485905 or NZ_CP035385_1_3870163_3868730 or NZ_CP035385_1_4301117_4299681 or NZ_CP035385_1_4646031_4644496 or NZ_CP035385_1_571692_573056 or NZ_CP035385_1_590638_589175

31. 4-(2-Aminoethyl)-1,2-benzenediol:oxygen oxidoreductase(deaminating)(flavin-containing) (rxn02993_c0), EC 1.4.3.21, 1.4.3.4, 1.4.3.9
   H2O + O2 + Dopamine => H2O2 + NH3 + Protocatechuatealdehyde  (cytosol)
   Genes: NZ_CP035385_1_2216473_2214236

32. 3,4-Dihydroxyphenylacetaldehyde:NAD+ oxidoreductase (rxn02364_c0), EC 1.2.1.29
   H2O + NAD + Protocatechuatealdehyde <=> 2 H+ + NADH + Homoprotocatechuate  (cytosol)
   Genes: NZ_CP035385_1_1187031_1185580 or NZ_CP035385_1_2208877_2210373 or NZ_CP035385_1_2261572_2263008 or NZ_CP035385_1_2338195_2339535 or NZ_CP035385_1_2487353_2485905 or NZ_CP035385_1_3870163_3868730 or NZ_CP035385_1_4301126_4299681 or NZ_CP035385_1_4646031_4644496 or NZ_CP035385_1_571692_573056 or NZ_CP035385_1_590638_589175

33. N-Methylhistamine:oxygen oxidoreductase (deaminating) (copper-containing) (rxn03195_c0), EC 1.4.3.21, 1.4.3.4, 1.4.3.9
   H2O + O2 + 3-Methylhistamine => H2O2 + NH3 + Methylimidazoleacetaldehyde  (cytosol)
   Genes: NZ_CP035385_1_2216473_2214236

34. rxn03282 (rxn03282_c0), EC 1.1.1.1
   NAD + 5beta-Cholestane-3alpha,7alpha,26-triol <=> H+ + NADH + 3alpha,7alpha-Dihydroxy-5beta-cholestan-26-al  (cytosol)
   Genes: NZ_CP035385_1_2650316_2652928 or NZ_CP035385_1_4024958_4026064

35. 3alpha,7alpha-Dihydroxy-5beta-cholestan-26-al:NAD+ oxidoreductase (rxn03106_c0), EC 1.2.1.3, 1.1.1.70
   H2O + NAD + 3alpha,7alpha-Dihydroxy-5beta-cholestan-26-al <=> 2 H+ + NADH + 3alpha,7alpha-Dihydroxy-5beta-cholestanate  (cytosol)
   Genes: NZ_CP035385_1_1187028_1185559 or NZ_CP035385_1_2208877_2210373 or NZ_CP035385_1_2261572_2263008 or NZ_CP035385_1_2487326_2485905 or NZ_CP035385_1_3870163_3868730 or NZ_CP035385_1_4301117_4299681 or NZ_CP035385_1_4646031_4644496 or NZ_CP035385_1_571692_573056 or NZ_CP035385_1_590638_589175

36. 3-Methoxytyramine:oxygen oxidoreductase (deaminating) (copper-containing) (rxn03342_c0), EC 1.4.3.21, 1.4.3.4, 1.4.3.9
   H2O + O2 + 3-Methoxytyramine => H2O2 + NH3 + 3-Methoxy-4-hydroxyphenylacetaldehyde  (cytosol)
   Genes: NZ_CP035385_1_2216473_2214236

37. L-Normetanephrine:oxygen oxidoreductase (deaminating) (copper-containing) (rxn03345_c0), EC 1.4.3.21, 1.4.3.4, 1.4.3.9
   H2O + O2 + L-Normetanephrine => H2O2 + NH3 + 3-Methoxy-4-hydroxyphenylglycolaldehyde  (cytosol)
   Genes: NZ_CP035385_1_2216473_2214236

38. 3-Methoxy-4-hydroxyphenylglycolaldehyde:NAD+ oxidoreductase (rxn03343_c0), EC 1.2.1.5
   H2O + NAD + 3-Methoxy-4-hydroxyphenylglycolaldehyde <=> 2 H+ + NADH + Vanillylmandelic acid  (cytosol)
   Genes: NZ_CP035385_1_1187031_1185580 or NZ_CP035385_1_2208877_2210373 or NZ_CP035385_1_2261572_2263008 or NZ_CP035385_1_2338195_2339535 or NZ_CP035385_1_2487353_2485905 or NZ_CP035385_1_3870163_3868730 or NZ_CP035385_1_4301117_4299681 or NZ_CP035385_1_4646031_4644496 or NZ_CP035385_1_571692_573056 or NZ_CP035385_1_590638_589175

39. L-Metanephrine:oxygen oxidoreductase (deaminating) (flavin-containing) (rxn03346_c0), EC 1.4.3.21, 1.4.3.4, 1.4.3.9
   H2O + O2 + L-Metanephrine => H2O2 + Methanamine + 3-Methoxy-4-hydroxyphenylglycolaldehyde  (cytosol)
   Genes: NZ_CP035385_1_2216473_2214236

40. 3-Hydroxykynurenamine:oxygen oxidoreductase(deaminating)(flavin-containing) (rxn03358_c0), EC 1.4.3.21, 1.4.3.4, 1.4.3.9
   O2 + 3-Hydroxykynurenamine => H2O2 + NH3 + Quinoline-4,8-diol  (cytosol)
   Genes: NZ_CP035385_1_2216473_2214236

41. 5-Hydroxykynurenamine:oxygen oxidoreductase(deaminating)(flavin-containing) (rxn03359_c0), EC 1.4.3.21, 1.4.3.4, 1.4.3.9
   O2 + 5-Hydroxykynurenamine => H2O2 + NH3 + Quinoline-4,6-diol  (cytosol)
   Genes: NZ_CP035385_1_2216473_2214236

42. Chloroacetaldehyde:NAD+ oxidoreductase (rxn03598_c0), EC 1.2.1.3, 1.1.1.70
   H2O + NAD + 2-Chloroethanal <=> 2 H+ + NADH + Chloroacetic acid  (cytosol)
   Genes: NZ_CP035385_1_1187028_1185559 or NZ_CP035385_1_2208877_2210373 or NZ_CP035385_1_2261572_2263008 or NZ_CP035385_1_2487326_2485905 or NZ_CP035385_1_3870163_3868730 or NZ_CP035385_1_4301117_4299681 or NZ_CP035385_1_4646031_4644496 or NZ_CP035385_1_571692_573056 or NZ_CP035385_1_590638_589175

43. 3-Methylbutanol:NAD(P) oxidoreductase (rxn03955_c0), EC 1.1.1.1
   NAD + Isoamyl alcohol <=> H+ + NADH + 3-Methylbutanal  (cytosol)
   Genes: NZ_CP035385_1_2650316_2652928 or NZ_CP035385_1_4024958_4026064

44. Aldehyde:NAD+ oxidoreductase (rxn04234_c0), EC 1.2.1.3, 1.1.1.70
   H2O + NAD + Perillaldehyde <=> 2 H+ + NADH + Perillic acid  (cytosol)
   Genes: NZ_CP035385_1_1187028_1185559 or NZ_CP035385_1_2208877_2210373 or NZ_CP035385_1_2261572_2263008 or NZ_CP035385_1_2487326_2485905 or NZ_CP035385_1_3870163_3868730 or NZ_CP035385_1_4301117_4299681 or NZ_CP035385_1_4646031_4644496 or NZ_CP035385_1_571692_573056 or NZ_CP035385_1_590638_589175

45. 1-hydroxymethylnaphthalene:NAD+ oxidoreductase (rxn04726_c0), EC 1.1.1.1
   NAD + 1-Naphthalenemethanol <=> H+ + NADH + 1-Naphthaldehyde  (cytosol)
   Genes: NZ_CP035385_1_2650316_2652928 or NZ_CP035385_1_4024958_4026064

46. (2-naphthyl)methanol:NAD+ oxidoreductase (rxn04736_c0), EC 1.1.1.1
   NAD + (2-Naphthyl)methanol <=> H+ + NADH + 2-Naphthaldehyde  (cytosol)
   Genes: NZ_CP035385_1_2650316_2652928 or NZ_CP035385_1_4024958_4026064

47. Trichloroethanol:NAD+ oxidoreductase (rxn04908_c0), EC 1.1.1.1
   H+ + NADH + Chloral hydrate => H2O + NAD + Trichloroethanol  (cytosol)
   Genes: NZ_CP035385_1_2650316_2652928 or NZ_CP035385_1_4024958_4026064

48. 1-octanal dehydrogenase (NAD+) (rxn09975_c0), EC 1.2.1.3, 1.1.1.70
   H2O + NAD + octanal <=> 2 H+ + NADH + octanoate  (cytosol)
   Genes: NZ_CP035385_1_1187028_1185559 or NZ_CP035385_1_2208877_2210373 or NZ_CP035385_1_2261572_2263008 or NZ_CP035385_1_2487326_2485905 or NZ_CP035385_1_3870163_3868730 or NZ_CP035385_1_4301117_4299681 or NZ_CP035385_1_4646031_4644496 or NZ_CP035385_1_571692_573056 or NZ_CP035385_1_590638_589175

49. fatty aldehyde dehydrogenase (rxn19124_c0), EC 1.2.1.3, 1.1.1.70
   H2O + NAD + 1-Octanal <=> 2 H+ + NADH + octanoate  (cytosol)
   Genes: NZ_CP035385_1_1187028_1185559 or NZ_CP035385_1_2208877_2210373 or NZ_CP035385_1_2261572_2263008 or NZ_CP035385_1_2487326_2485905 or NZ_CP035385_1_3870163_3868730 or NZ_CP035385_1_4301117_4299681 or NZ_CP035385_1_4646031_4644496 or NZ_CP035385_1_571692_573056 or NZ_CP035385_1_590638_589175

50. alcophosphamide:NAD+ oxidoreductase (rxn11809_c0), EC 1.1.1.1
   H+ + NADH + Aldophosphamide <=> NAD + Alcophosphamide  (cytosol)
   Genes: NZ_CP035385_1_2650316_2652928 or NZ_CP035385_1_4024958_4026064

51. 2-phenyl-1,3-propanediol monocarbamate:NAD+ oxidoreductase (rxn11834_c0), EC 1.1.1.1
   NAD + 2-Phenyl-1,3-propanediol monocarbamate <=> H+ + NADH + 3-Carbamoyl-2-phenylpropionaldehyde  (cytosol)
   Genes: NZ_CP035385_1_2650316_2652928 or NZ_CP035385_1_4024958_4026064

52. 4-hydroxy-5-phenyltetrahydro-1,3-oxazin-2-one:NAD+ oxidoreductase (rxn11838_c0), EC 1.1.1.1
   NAD + 4-Hydroxy-5-phenyltetrahydro-1,3-oxazin-2-one <=> H+ + NADH + 5-Phenyl-1,3-oxazinane-2,4-dione  (cytosol)
   Genes: NZ_CP035385_1_2650316_2652928 or NZ_CP035385_1_4024958_4026064

53. didemethylcitalopram:oxygen oxidoreductase(deaminating)(flavin-containing) (rxn11875_c0), EC 1.4.3.21, 1.4.3.4, 1.4.3.9
   H2O + O2 + Didemethylcitalopram => H2O2 + NH3 + Citalopram aldehyde  (cytosol)
   Genes: NZ_CP035385_1_2216473_2214236

54. Citalopram:oxygen oxidoreductase(deaminating)(flavin-containing) (rxn12038_c0), EC 1.4.3.21, 1.4.3.4, 1.4.3.9
   H2O + O2 + Citalopram => H2O2 + Citalopram aldehyde + (CH3)2NH  (cytosol)
   Genes: NZ_CP035385_1_2216473_2214236

55. Demethylcitalopram:oxygen oxidoreductase(deaminating)(flavin-containing) (rxn12039_c0), EC 1.4.3.21, 1.4.3.4, 1.4.3.9
   H2O + O2 + Demethylcitalopram => H2O2 + Methanamine + Citalopram aldehyde  (cytosol)
   Genes: NZ_CP035385_1_2216473_2214236

56. trans-3-Chloro-2-propene-1-ol:NAD+ oxidoreductase (rxn14054_c0), EC 1.1.1.1
   NAD + trans-3-Chloro-2-propene-1-ol <=> H+ + NADH + 3-Chloroallyl aldehyde  (cytosol)
   Genes: NZ_CP035385_1_2650316_2652928 or NZ_CP035385_1_4024958_4026064

57. cis-3-Chloro-2-propene-1-ol:NAD+ oxidoreductase (rxn14089_c0), EC 1.1.1.1
   NAD + cis-3-Chloro-2-propene-1-ol <=> H+ + NADH + cis-3-Chloroallyl aldehyde  (cytosol)
   Genes: NZ_CP035385_1_2650316_2652928 or NZ_CP035385_1_4024958_4026064

58. 3-Butyn-1-al:NAD+ oxidoreductase (rxn33160_c0), EC 1.2.1.3, 1.1.1.70
   H2O + NAD + 3-Butyn-1-al <=> 2 H+ + NADH + 3-Butynoate  (cytosol)
   Genes: NZ_CP035385_1_1187028_1185559 or NZ_CP035385_1_2208877_2210373 or NZ_CP035385_1_2261572_2263008 or NZ_CP035385_1_2487326_2485905 or NZ_CP035385_1_3870163_3868730 or NZ_CP035385_1_4301117_4299681 or NZ_CP035385_1_4646031_4644496 or NZ_CP035385_1_571692_573056 or NZ_CP035385_1_590638_589175

Genes: NZ_CP035385_1_1187028_1185559, NZ_CP035385_1_2208877_2210373, NZ_CP035385_1_2261572_2263008, NZ_CP035385_1_2338195_2339535, NZ_CP035385_1_2487326_2485905, NZ_CP035385_1_3870163_3868730, NZ_CP035385_1_4301117_4299681, NZ_CP035385_1_4646031_4644496, NZ_CP035385_1_571692_573056, NZ_CP035385_1_590638_589175, NZ_CP035385_1_1187031_1185580, NZ_CP035385_1_2487353_2485905, NZ_CP035385_1_2650316_2652928, NZ_CP035385_1_4024958_4026064, NZ_CP035385_1_4016296_4017114, NZ_CP035385_1_2216473_2214236, NZ_CP035385_1_4749093_4750232, NZ_CP035385_1_4301126_4299681